Cardiolipin Biosynthesis CL(18:1(9Z)/22:6(4Z,7Z,10Z,13Z,16Z,19Z)/20:3(11Z,14Z,17Z)/22:5(4Z,7Z,10Z,13Z,16Z)) (PW218050)

Organism: Homo sapiens
Category: Metabolic

Summary:
Cardiolipin (CL) is an important component of the inner mitochondrial membrane where it constitutes about 20% of the total lipid composition. It is essential for the optimal function of numerous enzymes that are involved in mitochondrial energy metabolism (Wikipedia). Cardiolipin biosynthesis occurs mainly in the mitochondria, but there also exists an alternative synthesis route for CDP-diacylglycerol that takes place in the endoplasmic reticulum. This second route may supplement this pathway. All membrane-localized enzymes are coloured dark green in the image. First, dihydroxyacetone phosphate (or glycerone phosphate) from glycolysis is used by the cytosolic enzyme glycerol-3-phosphate dehydrogenase [NAD(+)] to synthesize sn-glycerol 3-phosphate. Second, the mitochondrial outer membrane enzyme glycerol-3-phosphate acyltransferase esterifies an acyl-group to the sn-1 position of sn-glycerol 3-phosphate to form 1-acyl-sn-glycerol 3-phosphate (lysophosphatidic acid or LPA). Third, the enzyme 1-acyl-sn-glycerol-3-phosphate acyltransferase converts LPA into phosphatidic acid (PA or 1,2-diacyl-sn-glycerol 3-phosphate) by esterifying an acyl-group to the sn-2 position of the glycerol backbone. PA is then transferred to the inner mitochondrial membrane to continue cardiolipin synthesis. Fourth, magnesium-dependent phosphatidate cytidylyltransferase catalyzes the conversion of PA into CDP-diacylglycerol. Fifth, CDP-diacylglycerol--glycerol-3-phosphate 3-phosphatidyltransferase synthesizes phosphatidylglycerophosphate (PGP). Sixth, phosphatidylglycerophosphatase and protein-tyrosine phosphatase dephosphorylates PGP to form phosphatidylglycerol (PG). Last, cardiolipin synthase catalyzes the synthesis of cardiolipin by transferring a phosphatidyl group from a second CDP-diacylglycerol to PG. It requires a divalent metal cation cofactor.

Reactions among these elements:
1. Dihydroxyacetone phosphate + NADH => Glycerol 3-phosphate + NAD; enzyme: Glycerol-3-phosphate dehydrogenase [NAD(+)], cytoplasmic (GPD1)
2. Oleoyl-CoA + Glycerol 3-phosphate => Coenzyme A + LysoPA(18:1(9Z)/0:0); enzyme: Glycerol-3-phosphate acyltransferase (GPAM), glycerol-3-phosphate acyltransferase
3. LysoPA(18:1(9Z)/0:0) + Docosahexaenoyl-CoA => PA(18:1(9Z)/22:6(4Z,7Z,10Z,13Z,16Z,19Z)) + Coenzyme A; enzyme: 1-Acyl-sn-glycerol-3-phosphate acyltransferase epsilon (AGPAT5)
4. Cytidine triphosphate + PA(18:1(9Z)/22:6(4Z,7Z,10Z,13Z,16Z,19Z)) => Pyrophosphate + CDP-DG(18:1(9Z)/22:6(4Z,7Z,10Z,13Z,16Z,19Z)); enzyme: Phosphatidate cytidylyltransferase 2 (CDS2)
5. CDP-DG(18:1(9Z)/22:6(4Z,7Z,10Z,13Z,16Z,19Z)) + Glycerol 3-phosphate => PGP(18:1(9Z)/22:6(4Z,7Z,10Z,13Z,16Z,19Z)) + Cytidine monophosphate; enzyme: CDP-diacylglycerol--glycerol-3-phosphate 3-phosphatidyltransferase, mitochondrial (PGS1)

Proteins:
Glycerol-3-phosphate dehydrogenase [NAD(+)], cytoplasmic (GPD1, P21695); 1-Acyl-sn-glycerol-3-phosphate acyltransferase epsilon (AGPAT5, Q9NUQ2); Phosphatidate cytidylyltransferase 2 (CDS2, O95674); CDP-diacylglycerol--glycerol-3-phosphate 3-phosphatidyltransferase, mitochondrial (PGS1, Q32NB8); Phosphatidylglycerophosphatase and protein-tyrosine phosphatase 1 (PTPMT1, Q8WUK0); Cardiolipin synthase (CRLS1, Q9UJA2); Glycerol-3-phosphate acyltransferase

Genes in the diagram:
GPAM

Metabolites:
CDP-DG(18:1(9Z)/22:6(4Z,7Z,10Z,13Z,16Z,19Z)); Coenzyme A; Cytidine monophosphate; Cytidine triphosphate; Dihydroxyacetone phosphate; Docosahexaenoyl-CoA; Glycerol 3-phosphate; Hydrogen Ion; LysoPA(18:1(9Z)/0:0); NAD; NADH; Oleoyl-CoA; PA(18:1(9Z)/22:6(4Z,7Z,10Z,13Z,16Z,19Z)); PG(16:0/16:0); PGP(18:1(9Z)/22:6(4Z,7Z,10Z,13Z,16Z,19Z)); Phosphate; Pyrophosphate; Water

References:
PMID 16678169, PMID 21173190, PMID 22409430, PMID 18238778, PMID 16460752